# Mycolic acid biosynthesis - Diaphorobacter sp. JS3051
KEGG pathway dis00074
Organism: Diaphorobacter sp. JS3051 (Prokaryotes > Bacteria > Betaproteobacteria > Diaphorobacter)
Projected from a reference pathway through KEGG orthologs, so not all of it need apply to this organism.
Only part of this genome's gene assignments is listed here.
Class: Metabolism > Lipid metabolism

Mycolic acids are alpha-alkyl, beta-hydroxy long-chain fatty acids, which are essential components of the cell walls of mycobacteria and related bacteria such as Nocardia and Rhodococcus. The structures of mycolic acids are composed of a meromycolic chain and an alpha-branch. Functional groups and carbon chain lengths vary depending on the genus, species and strain levels of bacteria. Corynebacteria also synthesize mycolic acids, called corynomycolic acids, which are shorter and less modified than mycobacterial mycolic acids. In mycobacteria, the biosynthetic pathway starts with de novo synthesis and elongation of fatty acids by FAS I and FAS II, respectively. FAS II products undergo further elongation, desaturation and modification to produce meromycolic acids, while carboxylation of very-long-chain acyl-CoA further elongated by FAS I yields carboxyacyl-CoA (alpha-branch). Mycolic beta-ketoester formed by condensation of the activated meromycolic chain and the carboxylated acyl chain, upon reduction, leads to the mature mycolate, TMM (trehalose monomycolate). Mycolyltransferase (Ag85) then catalyzes the transfer of a mycolate from TMM to the cell wall arabinogalactan and to other TMMs to form mAGP and TDM (trehalose dimycolate), respectively.

Reactions:
  Malonyl-CoA + Acyl-carrier protein => Malonyl-[acyl-carrier protein]. Malonyl-CoA + Acyl-carrier protein <=> CoA + Malonyl-[acyl-carrier protein] (R01626, EC 2.3.1.39). Catalysed by [acyl-carrier-protein] S-malonyltransferase: fabD (I3K84_06780).
